One subsystem of 91891.57 (emmamglass/PATHGENN), a genome-scale metabolic model of Legionella pneumophila subsp. pneumophila: 6 reactions and 9 genes.
The model file names no subsystems; reactions are grouped by the subsystem or pathway that their identifiers have in BiGG, VMH, KEGG or MetaCyc, so a group may be only a fragment of its pathway.
Identifiers like hya:HY04AAS1_1631 are KEGG genes, often of other species, which seem to stand in for this genome's matching genes.

- 3,4-Dihydroxymandelaldehyde + NADH + H+ <=> 3,4-Dihydroxyphenylethyleneglycol + NAD in the cytosol. 3,4-Dihydroxyphenylglycolaldehyde Reductase (EC 1.1.1.1), encoded by hya:HY04AAS1_1631 or ret:RHE_CH02884 or rpc:RPC_2107 or reh:H16_B1699 or lph:LPV_2819.
- O2 + Homogentisate => 4-Maleylacetoacetate + H+ in the cytosol. Homogentisate 1,2-dioxygenase (EC 1.13.11.5), encoded by lpp:lpp1248.
- 4-Maleylacetoacetate <=> Fumarylacetoacetate in the cytosol. Maleylacetoacetate Isomerase, Nucleus (EC 5.2.1.2), encoded by lpp:lpp2234.
- Fumarylacetoacetate + H2O => H+ + Fumarate + Acetoacetate in the cytosol. 4-Fumarylacetoacetate fumarylhydrola (EC 3.7.1.2), encoded by lpo:LPO_2358.
- Dopamine + H2O + O2 => Protocatechuatealdehyde + NH3 + H2O2 in the cytosol. 4-(2-Aminoethyl)-1,2-benzenediol:oxygen (EC 1.4.3.21, 1.4.3.4, 1.4.3.6), encoded by lpu:LPE509_00105.
- Tyramine + H2O + O2 => 4-Hydroxyphenylacetaldehyde + NH3 + H2O2 in the cytosol. Tyramine:oxygen oxidoreductase(deaminating)(flavin-containing) (EC 1.4.3.21, 1.4.3.4, 1.4.3.6), encoded by lpu:LPE509_00105.

Subsystem: Tyrosine metabolism